One subsystem of AGORA2 Finegoldia magna ATCC 29328, a genome-scale metabolic model of Finegoldia magna ATCC 29328, version 2.01: 7 reactions and 5 genes.

1. Amylomaltase (maltotriose), EC 2.4.1.25
   Maltose + maltotriose -> D-glucose + Maltotetraose  (cytosol)
   Genes: g.927.peg.1129
   MetaNetX MNXR94163

2. Amylomaltase (maltotetraose), EC 2.4.1.25
   Maltose + Maltotetraose -> D-glucose + maltopentaose  (cytosol)
   Genes: g.927.peg.1129
   MetaNetX MNXR94164

3. Amylomaltase (maltopentaose), EC 2.4.1.25
   Maltose + maltopentaose -> D-glucose + Maltohexaose  (cytosol)
   Genes: g.927.peg.1129
   MetaNetX MNXR94165

4. Amylomaltase (maltohexaose), EC 2.4.1.25
   Maltose + Maltohexaose -> D-glucose + maltoheptaose  (cytosol)
   Genes: g.927.peg.1129
   MetaNetX MNXR94166

5. glycogen synthase (ADPGlc), EC 2.4.1.21
   ADP alpha-D-glucoside(2-) -> ADP + Glycogen + H+  (cytosol)
   Genes: g.927.peg.970
   MetaNetX MNXR80378

6. glycogen phosphorylase
   Glycogen + phosphate -> D-Glucose 1-phosphate  (cytosol)
   Genes: g.927.peg.1723 or g.927.peg.637
   MetaNetX MNXR93939

7. 3 phospho D glyceroyl phosphate alpha D glucose 1 phosphate 6 phosphotransferase
   3-Phospho-D-glyceroyl phosphate + D-Glucose 1-phosphate <-> 3-Phospho-D-glycerate + Alpha-D-Glucose 1,6-bisphosphate  (cytosol)
   Genes: g.927.peg.506
   MetaNetX MNXR33785

Subsystem: Starch and sucrose metabolism